AGORA2 Pseudomonas aeruginosa LCT PA102: N-glycan degradation
Organism: Pseudomonas aeruginosa LCT PA102
5 reactions and 4 genes.
Reactions are grouped by the subsystem they have in other AGORA2 strains.

reaction | equation | compartment | EC | gene rule | PMID
ANANBGANANT: CMP-N-acetylneuraminate:alpha-N-acetylneuraminyl-2,3-beta-D-galactoside alpha-2,8-N-acetylneuraminyltransferase | CMP-N-acetyl-beta-neuraminate(2-) + alpha-N-acetylneuraminosyl-(2->3)-beta-D-galactosyl-(1->4)-beta-D-glucosylceramide(1-) ⇌ CMP + GD3 + proton | cytoplasm | - | W7O_RS0121015 | -
ANANGAANT: CMP-N-acetylneuraminate:alpha-N-acetylneuraminyl-2,3-beta-D-galactoside alpha-2,8-N-acetylneuraminyltransferase | alpha-N-Acetylneuraminyl-2,3-beta-D-galactosyl-R + CMP-N-acetyl-beta-neuraminate(2-) ⇌ alpha-N-Acetylneuraminyl-2,8-alpha-N-acetylneuraminyl-2,3-beta-D- galactosyl-R + CMP + proton | cytoplasm | - | W7O_RS0121015 | -
ANH: Acylneuraminyl hydrolase | N-acetylneuraminate + GT1b ⇌ GQ1 + Water | cytoplasm | - | WP_003113557.1 | -
ANMNLH: Acylneuraminyl hydrolase | N-acetylneuraminate + D-galactosyl-N-acylsphingosine + proton ⇌ N-Acetylneuraminyl-Galactosylceramide + Water | cytoplasm | - | WP_003113557.1 | -
GALGGT: UDP-alpha-D-galactose:D-galactosyl-(1->4)-beta-D-glucosyl-R 3-beta-galactosyltransferase | D-Galactosyl-1,4-beta-D-glucosyl-R + UDP-D-galactose(2-) ⇌ D-Galactosyl-1,3-beta-D-galactosyl-1,4-beta-D-glucosyl-R + proton + UDP | cytoplasm | - | W7O_RS0123385 or WP_003113865.1 | -